1717.498 (emmamglass/PATHGENN): genome-scale metabolic model of Corynebacterium diphtheriae
File 1717.498.sbml in the GitHub repository emmamglass/PATHGENN.

The model has 1003 reactions, 1093 metabolites and 735 genes. Metabolites by compartment: cytosol 1054, extracellular 39.
The model file names no subsystems; reactions are grouped by the subsystem or pathway that their identifiers have in BiGG, VMH, KEGG or MetaCyc, so a group may be only a fragment of its pathway.

Subsystems (reactions, genes):
- Reactions with no subsystem: 93, 84
- Purine metabolism: 79, 73
- Porphyrin and chlorophyll metabolism: 43, 41
- Exchange and demand reactions: 43, 0
- Pyrimidine metabolism: 39, 40
- Transport: 35, 0
- Fatty acid biosynthesis: 34, 11
- Glycolysis / Gluconeogenesis: 25, 37
- Cysteine and methionine metabolism: 25, 29
- Glycine, serine and threonine metabolism: 20, 26
- Metabolism of xenobiotics by cytochrome P450: 20, 3
- Ubiquinone and other terpenoid-quinone biosynthesis: 19, 16
- Phenylalanine, tyrosine and tryptophan biosynthesis: 18, 25
- Arginine and proline metabolism: 18, 18
- Alanine, aspartate and glutamate metabolism: 17, 20
- Valine, leucine and isoleucine biosynthesis: 17, 9
- Nicotinate and nicotinamide metabolism: 16, 20
- Pentose phosphate pathway: 15, 20
- One carbon pool by folate: 15, 14
- Terpenoid backbone biosynthesis: 15, 11
- Fatty acid elongation: 14, 7
- Starch and sucrose metabolism: 14, 16
- Folate biosynthesis: 13, 15
- Pantothenate and CoA biosynthesis: 13, 11
- Citrate cycle (TCA cycle): 12, 13
- Glycerophospholipid metabolism: 12, 9
- Lysine biosynthesis: 10, 22
- Fructose and mannose metabolism: 10, 16
- Histidine metabolism: 10, 13
- Valine, leucine and isoleucine degradation: 10, 12
- Pyruvate metabolism: 10, 15
- Riboflavin metabolism: 10, 10
- Amino sugar and nucleotide sugar metabolism: 10, 9
- Glutathione metabolism: 9, 8
- Thiamine metabolism: 8, 9
- Galactose metabolism: 8, 11
- Drug metabolism - other enzymes: 8, 9
- Peptidoglycan biosynthesis: 8, 11
- Tryptophan metabolism: 8, 7
- Glycerolipid metabolism: 8, 17
- Glyoxylate and dicarboxylate metabolism: 7, 15
- Phenylalanine metabolism: 7, 14
- Limonene and pinene degradation: 7, 5
- Vitamin B6 metabolism: 7, 4
- Nitrogen metabolism: 7, 11
- Biotin metabolism: 7, 8
- Methane metabolism: 6, 7
- Streptomycin biosynthesis: 6, 10
- Propanoate metabolism: 6, 10
- Selenocompound metabolism: 6, 15
- Glucosinolate biosynthesis: 6, 1
- Fatty Acid Degradation: 5, 10
- Pentose and glucuronate interconversions: 5, 5
- Sulfur metabolism: 5, 8
- Aminobenzoate degradation: 5, 5
- Benzoate degradation: 4, 4
- Drug metabolism - cytochrome P450: 4, 3
- Tyrosine metabolism: 4, 4
- D-Glutamine and D-glutamate metabolism: 3, 5
- Cyanoamino acid metabolism: 3, 2
- Toluene degradation: 3, 1
- Butanoate metabolism: 3, 2
- Chloroalkane and chloroalkene degradation: 3, 6
- Retinol metabolism: 3, 3
- Taurine and hypotaurine metabolism: 3, 3
- phytyl diphosphate biosynthesis: 3, 1
- Carotenoid biosynthesis: 3, 1
- beta-Alanine metabolism: 2, 5
- Phenylpropanoid biosynthesis: 2, 2
- Biosynthesis of ansamycins: 2, 3
- Sphingolipid metabolism: 2, 3
- Inositol phosphate metabolism: 2, 2
- Carbon fixation in photosynthetic organisms: 2, 3
- Lipopolysaccharide biosynthesis: 2, 2
- molybdenum cofactor biosynthesis: 2, 9
- D-Alanine metabolism: 2, 4
- Naphthalene degradation: 2, 2
- Arachidonic acid metabolism: 2, 1
- Butirosin and neomycin biosynthesis: 2, 4
- Aminoacyl-tRNA biosynthesis: 2, 3
- pyruvate fermentation to acetate and lactate I: 1, 5
- superpathway of cytosolic glycolysis (plants), pyruvate dehydrogenase and TCA cycle: 1, 6
- cyanate degradation: 1, 2
- Geraniol degradation: 1, 2
- unsaturated, even numbered fatty acid beta-oxidation: 1, 3
- N-Glycan biosynthesis: 1, 4
- Biosynthesis of unsaturated fatty acids: 1, 2
- Ether lipid metabolism: 1, 1
- glycerol degradation V: 1, 2
- Lysine degradation: 1, 2
- Carbon fixation pathways in prokaryotes: 1, 1
- Caprolactam degradation: 1, 1
- Penicillin and cephalosporin biosynthesis: 1, 1
- Ascorbate and aldarate metabolism: 1, 3
- Synthesis and degradation of ketone bodies: 1, 1
- L-idonate degradation: 1, 1
- Steroid hormone biosynthesis: 1, 1
- Phosphonate and phosphinate metabolism: 1, 1
- superpathway of seleno-compound metabolism: 1, 1
- Styrene degradation: 1, 2
- hydrogen oxidation II (aerobic, NAD): 1, 1
- Lipoic acid metabolism: 1, 1
- fatty acid beta-oxidation II (peroxisome): 1, 1
- Chlorocyclohexane and chlorobenzene degradation: 1, 1
- Glycosphingolipid biosynthesis - ganglio series: 1, 1
- enterobacterial common antigen biosynthesis: 1, 1
- Steroid degradation: 1, 1
- citrate lyase activation: 1, 1
- Biosynthesis of type II polyketide products: 1, 1
- iron reduction and absorption: 1, 0
- poly(ribitol phosphate) wall teichoic acid biosynthesis I (B. subtilis): 1, 0
- rubber biosynthesis: 1, 0
- L-lysine biosynthesis I: 1, 0
- superpathway of fatty acid biosynthesis II (plant): 1, 0
- C4 photosynthetic carbon assimilation cycle, NAD-ME type: 1, 0

Biomass reaction Biomass Reaction: 0.4 Protein biosynthesis + 0.15 RNA transcription + 0.05 DNA replication + 0.05 Lipid + 0.2 Cell Wall polymer + 0.2 Cofactor Pool + 20 H2O + 20 ATP => Biomass + 20 ADP + 20 Phosphate